One subsystem of Path2Models BMID000000140467, a genome-scale metabolic model of Marinomonas mediterranea (strain ATCC 700492 / JCM 21426 / NBRC 103028 / MMB-1): 21 reactions and 24 genes.
The model assigns no subsystems; reactions are grouped by the KEGG pathway of their KEGG reaction, so a group may be only a fragment of its pathway. Arrows are two-way because the pipeline did not curate directions.

1. D-fructose-1,6-bisphosphate D-glyceraldehyde-3-phosphate-lyase (glycerone-phosphate-forming), EC 4.1.2.13
   D-fructofuranose 1,6-bisphosphate(4-) <=> D-glyceraldehyde 3-phosphate + glycerone phosphate  (intracellular)
   Genes: Marme_2134 or Marme_4012 or MetaCyc_GCPW_4115_MONOMER

2. D-glyceraldehyde-3-phosphate aldose-ketose-isomerase, EC 5.3.1.1
   glycerone phosphate <=> D-glyceraldehyde 3-phosphate  (intracellular)
   Genes: Marme_0975 or Marme_1597 or MetaCyc_GCPW_1001_MONOMER or MetaCyc_GCPW_1647_MONOMER

3. D-Fructose 1-phosphate D-glyceraldehyde-3-phosphate-lyase, EC 4.1.2.13
   D-glyceraldehyde + glycerone phosphate <=> D-fructofuranose 1-phosphate(2-)  (intracellular)
   Genes: Marme_2134 or Marme_4012 or MetaCyc_GCPW_4115_MONOMER

4. D-Fructose-1,6-bisphosphate 1-phosphohydrolase, EC 3.1.3.11
   H2O + D-fructofuranose 1,6-bisphosphate(4-) <=> beta-D-fructofuranose 6-phosphate(2-) + phosphate  (intracellular)
   Genes: Marme_3753 or MetaCyc_GCPW_3847_MONOMER

5. ATP:D-fructose 6-phosphotransferase, EC 2.7.1.1, 2.7.1.4
   H(+) + ADP + beta-D-fructofuranose 6-phosphate(2-) <=> beta-D-fructofuranose + ATP  (intracellular)
   Genes: Marme_4041

6. D-Mannitol:NAD+ 2-oxidoreductase, EC 1.1.1.11, 1.1.1.67
   H(+) + NADH(2-) + beta-D-fructofuranose <=> D-mannitol + NAD(+)  (intracellular)
   Genes: Marme_3959

7. L-Rhamnofuranose:NAD+ 1-oxidoreductase, EC 1.1.1.173
   H(+) + NADH(2-) + L-rhamnono-1,4-lactone <=> L-rhamnofuranose + NAD(+)  (intracellular)
   Genes: MetaCyc_GCPW_535_MONOMER

8. R02438
   L-rhamnofuranose <=> L-rhamnopyranose  (intracellular)

9. beta-D-Fructan fructohydrolase, EC 3.2.1.80
   fructan + H2O <=> fructan + beta-D-fructofuranose  (intracellular)
   Genes: MetaCyc_GCPW_3878_MONOMER

10. D-mannose-6-phosphate aldose-ketose-isomerase, EC 5.3.1.8
   beta-D-fructofuranose 6-phosphate(2-) <=> D-mannopyranose 6-phosphate(2-)  (intracellular)
   Genes: Marme_3278 or MetaCyc_GCPW_651_MONOMER

11. D-mannose 6-phosphate 1,6-phosphomutase, EC 5.4.2.8
   alpha-D-mannose 1-phosphate(2-) <=> D-mannopyranose 6-phosphate(2-)  (intracellular)
   Genes: Marme_0636 or MetaCyc_GCPW_652_MONOMER

12. ATP:D-fructose-6-phosphate 1-phosphotransferase, EC 2.7.1.11
   H(+) + D-fructofuranose 1,6-bisphosphate(4-) + ADP <=> ATP + beta-D-fructofuranose 6-phosphate(2-)  (intracellular)
   Genes: Marme_3753

13. diphosphate:D-fructose-6-phosphate 1-phosphotransferase, EC 2.7.1.90
   H(+) + D-fructofuranose 1,6-bisphosphate(4-) + phosphate <=> diphosphate(3-) + beta-D-fructofuranose 6-phosphate(2-)  (intracellular)
   Genes: Marme_3753

14. GTP:alpha-D-mannose-1-phosphate guanylyltransferase, EC 2.7.7.13
   H(+) + GTP + alpha-D-mannose 1-phosphate(2-) <=> diphosphate(3-) + GDP-alpha-D-mannose  (intracellular)
   Genes: Marme_0635 or MetaCyc_GCPW_651_MONOMER

15. GDP-mannose 4,6-hydro-lyase (GDP-4-dehydro-6-deoxy-D-mannose-forming), EC 4.2.1.47
   H2O + GDP-4-dehydro-6-deoxy-alpha-D-mannose(2-) <=> GDP-alpha-D-mannose  (intracellular)
   Genes: Marme_2110 or MetaCyc_GCPW_641_MONOMER or MetaCyc_GCPW_2164_MONOMER

16. GDP:D-mannose-1-phosphate guanylyltransferase, EC 2.7.7.22
   H(+) + GDP-alpha-D-mannose + phosphate <=> H(+) + GDP(2-) + alpha-D-mannose 1-phosphate(2-)  (intracellular)
   Genes: Marme_0635

17. GDP-mannose:3-phosphoglycerate 3-a-D-mannosyltransferase, EC 2.4.1.217
   H(+) + 2-(alpha-D-mannosyl)-3-phosphonatoglycerate(3-) + GDP(2-) <=> H(+) + 3-phospho-D-glycerate + GDP-alpha-D-mannose  (intracellular)

18. alpha-D-mannosyl-3-phosphoglycerate phosphohydrolase, EC 3.1.3.70
   2-(alpha-D-mannosyl)-D-glycerate + phosphate <=> 2-(alpha-D-mannosyl)-3-phosphonatoglycerate(3-) + H2O  (intracellular)
   Genes: Marme_2481 or MetaCyc_GCPW_2544_MONOMER

19. R02261, EC 4.1.2.-
   pyruvate + (S)-lactaldehyde <=> 2-dehydro-3-deoxy-L-rhamnonate  (intracellular)

20. L-Rhamnonate hydro-lyase, EC 4.2.1.90
   H2O + 2-dehydro-3-deoxy-L-rhamnonate <=> L-rhamnonate  (intracellular)
   Genes: MetaCyc_GCPW_65_MONOMER

21. L-rhamno-1,4-lactone lactonohydrolase, EC 3.1.1.65
   H(+) + L-rhamnonate <=> L-rhamnono-1,4-lactone + H2O  (intracellular)

Subsystem: Fructose and mannose metabolism